Lactobacillus floricola DSM 23037 = JCM 16512 (Tjmoutinho/Lactobacillus): Alanine, aspartate and glutamate metabolism
Organism: Holzapfeliella floricola DSM 23037 = JCM 16512
7 reactions and 8 genes.
The model file names no subsystems; reactions are grouped by the subsystem or pathway that their identifiers have in BiGG, VMH, KEGG or MetaCyc, so a group may be only a fragment of its pathway.

reaction | equation | compartment | EC | gene rule | PMID
Carbon-dioxide:ammonia ligase (ADP-forming,carbamate-phosphorylating) | H2O + 2 ATP + CO2 + NH3 ⇌ 2 ADP + Phosphate + 3 H+ + Carbamoylphosphate | cytosol | 6.3.4.16, 6.3.4.16- | 1423744_._4_._peg_._430 | -
2-(Nomega-L-arginino)succinate arginine-lyase (fumarate-forming) | L-Argininosuccinate ⇌ L-Arginine + Fumarate | cytosol | 4.3.2.1 | 1423744_._4_._peg_._357 | -
L-Aspartate:ammonia ligase (AMP-forming) | ATP + NH3 + L-Aspartate → PPi + AMP + 2 H+ + L-Asparagine | cytosol | 6.3.1.1, 6.3.5.4 | 1423744_._4_._peg_._547 | -
L-Asparagine amidohydrolase | H2O + L-Asparagine → NH3 + L-Aspartate | cytosol | 3.5.1.1, 3.5.1.38 | 1423744_._4_._peg_._323 | -
L-Aspartate:2-oxoglutarate aminotransferase | 2-Oxoglutarate + L-Aspartate ⇌ L-Glutamate + Oxaloacetate | cytosol | 2.6.1.1 | 1423744_._4_._peg_._1003 or 1423744_._4_._peg_._672 | -
L-Glutamate:ammonia ligase (ADP-forming) | ATP + NH3 + L-Glutamate → ADP + Phosphate + L-Glutamine + H+ | cytosol | 6.3.1.2 | 1423744_._4_._peg_._1006 | -
L-Citrulline:L-aspartate ligase (AMP-forming) | ATP + L-Aspartate + Citrulline ⇌ PPi + AMP + 2 H+ + L-Argininosuccinate | cytosol | 6.3.4.5 | 1423744_._4_._peg_._356 | -

Genes: 1423744_._4_._peg_._357, 1423744_._4_._peg_._547, 1423744_._4_._peg_._1006, 1423744_._4_._peg_._430, 1423744_._4_._peg_._1003, 1423744_._4_._peg_._672, 1423744_._4_._peg_._356, 1423744_._4_._peg_._323